Pentose phosphate pathway in Campylobacter showae CSUNSWCD
Subsystem of EMBL GEMs Campylobacter showae CSUNSWCD, a genome-scale metabolic model of Campylobacter showae CSUNSWCD. It holds 7 reactions and 5 genes.
The model file names no subsystems; reactions are grouped by the subsystem or pathway that their identifiers have in BiGG, VMH, KEGG or MetaCyc, so a group may be only a fragment of its pathway.

1. Sedoheptulose 1,7-bisphosphate D-glyceraldehyde-3-phosphate-lyase, EC 4.1.2.13
   Sedoheptulose 1,7-bisphosphate <-> Dihydroxyacetone phosphate + D-Erythrose 4-phosphate  (cytosol)
   Genes: WP_009496734.1

2. Transaldolase, EC 2.2.1.2
   Glyceraldehyde 3-phosphate + Sedoheptulose 7-phosphate <-> D-Erythrose 4-phosphate + D-Fructose 6-phosphate  (cytosol)
   Genes: WP_009495051.1

3. Transketolase, EC 2.2.1.1
   D-Erythrose 4-phosphate + D-Xylulose 5-phosphate <-> D-Fructose 6-phosphate + Glyceraldehyde 3-phosphate  (cytosol)
   Genes: WP_009494861.1

4. Transketolase, EC 2.2.1.1
   Alpha-D-Ribose 5-phosphate + D-Xylulose 5-phosphate <-> Glyceraldehyde 3-phosphate + Sedoheptulose 7-phosphate  (cytosol)
   Genes: WP_009494861.1

5. Ribose-5-phosphate isomerase, EC 5.3.1.6
   Alpha-D-Ribose 5-phosphate <-> D-Ribulose 5-phosphate  (cytosol)
   Genes: WP_009493792.1

6. Ribulose 5-phosphate 3-epimerase, EC 5.1.3.1
   D-Ribulose 5-phosphate <-> D-Xylulose 5-phosphate  (cytosol)
   Genes: WP_009495204.1

7. Sedoheptulose-bisphosphatase, EC 3.1.3.37
   H2O + Sedoheptulose 1,7-bisphosphate -> Phosphate + Sedoheptulose 7-phosphate  (cytosol)

Genes: WP_009496734.1, WP_009495204.1, WP_009493792.1, WP_009495051.1, WP_009494861.1